Metabolic pathways - Silicimonas algicola (part 4 of 8)
KEGG pathway salo01100
Organism: Silicimonas algicola (Prokaryotes > Bacteria > Alphaproteobacteria > Silicimonas)
The steps and any description are KEGG's general ones. This genome's genes are matched to them by orthology.

Photorespiration (module M00532, partly present):
1) D-Ribulose 1,5-bisphosphate <=> 2-Phosphoglycolate + 3-Phospho-D-glycerate. Reaction R03140. No gene is listed for this step.
2) 2-Phosphoglycolate <=> Glycolate. 2-Phosphoglycolate + H2O <=> Glycolate + Orthophosphate (R01334, EC 3.1.3.18). Catalysed by phosphoglycolate phosphatase: EF888_07905, EF888_13590, EF888_14455, EF888_19310.
3) Glycolate + Oxygen <=> Glyoxylate + Hydrogen peroxide (R00475, EC 1.1.3.15). Catalysed by glycolate dehydrogenase FAD-linked subunit: EF888_00040; glycolate dehydrogenase FAD-binding subunit: glcE (EF888_00045); glycolate dehydrogenase iron-sulfur subunit: EF888_00050.
4) Hydrogen peroxide => Oxygen. 2 Hydrogen peroxide <=> Oxygen + 2 H2O (R00009, EC 1.11.1.6). Catalysed by catalase: EF888_11380.
5) From the product of step 3: Glyoxylate + L-Glutamate <=> 2-Oxoglutarate + Glycine. Glycine + 2-Oxoglutarate <=> Glyoxylate + L-Glutamate (R00372, EC 2.6.1.44). Catalysed by alanine-glyoxylate transaminase / serine-glyoxylate transaminase / serine-pyruvate transaminase: EF888_06785, EF888_14075.
* Alternative to step 5: Glyoxylate <=> Glycine. L-Alanine + Glyoxylate <=> Pyruvate + Glycine (R00369, EC 2.6.1.44). Catalysed by alanine-glyoxylate transaminase / serine-glyoxylate transaminase / serine-pyruvate transaminase: EF888_06785, EF888_14075.
6) Glycine <=> L-Serine. Reaction R00945 (EF888_14080, EF888_17490), as in step 1 of module M00140.
7) L-Serine + Glyoxylate <=> Hydroxypyruvate + Glycine (R00588, EC 2.6.1.45). Catalysed by alanine-glyoxylate transaminase / serine-glyoxylate transaminase / serine-pyruvate transaminase: EF888_06785, EF888_14075.
8) Hydroxypyruvate <=> D-Glycerate. D-Glycerate + NAD+ <=> Hydroxypyruvate + NADH + H+ (R01388, EC 1.1.1.26, 1.1.1.29, 1.1.1.81). Catalysed by glyoxylate reductase: EF888_02160; glycerate dehydrogenase: EF888_14070; glyoxylate/hydroxypyruvate reductase: EF888_17190. Alternatively: D-Glycerate + NADP+ <=> Hydroxypyruvate + NADPH + H+ (R01392, EC 1.1.1.79, 1.1.1.81). Catalysed by glyoxylate/hydroxypyruvate reductase: EF888_17190.
9) D-Glycerate <=> 3-Phospho-D-glycerate. Reaction R01514. No gene is listed for this step.
10) From the product of step 7: Glycine <=> Ammonia. Reaction R01221 (gcvP, lpdA, EF888_18630, gcvT, gcvH), as in step 4 of module M00621.

Riboflavin biosynthesis, plants and bacteria, GTP => riboflavin/FMN/FAD (module M00125, partly present):
1) GTP <=> 2,5-Diamino-6-(5-phospho-D-ribosylamino)pyrimidin-4(3H)-one. GTP + 4 H2O <=> Formate + 2,5-Diamino-6-(5-phospho-D-ribosylamino)pyrimidin-4(3H)-one + 2 Orthophosphate (R00425, EC 3.5.4.25). Catalysed by GTP cyclohydrolase II: ribA (EF888_00900); 3,4-dihydroxy 2-butanone 4-phosphate synthase / GTP cyclohydrolase II: ribB (EF888_06430).
2) 2,5-Diamino-6-(5-phospho-D-ribosylamino)pyrimidin-4(3H)-one <=> 5-Amino-6-(5'-phosphoribosylamino)uracil. 2,5-Diamino-6-(5-phospho-D-ribosylamino)pyrimidin-4(3H)-one + H2O <=> 5-Amino-6-(5'-phosphoribosylamino)uracil + Ammonia (R03459, EC 3.5.4.26). Catalysed by diaminohydroxyphosphoribosylaminopyrimidine deaminase / 5-amino-6-(5-phosphoribosylamino)uracil reductase: ribD (EF888_06400).
3) 5-Amino-6-(5'-phosphoribosylamino)uracil <=> 5-Amino-6-(5'-phospho-D-ribitylamino)uracil. 5-Amino-6-(5'-phospho-D-ribitylamino)uracil + NADP+ <=> 5-Amino-6-(5'-phosphoribosylamino)uracil + NADPH + H+ (R03458, EC 1.1.1.193). Catalysed by diaminohydroxyphosphoribosylaminopyrimidine deaminase / 5-amino-6-(5-phosphoribosylamino)uracil reductase: ribD.
4) 5-Amino-6-(5'-phospho-D-ribitylamino)uracil <=> 5-Amino-6-(1-D-ribitylamino)uracil. Reaction R07280. No gene is listed for this step.
5) New starting compound: D-Ribulose 5-phosphate <=> L-3,4-Dihydroxybutan-2-one 4-phosphate. D-Ribulose 5-phosphate <=> L-3,4-Dihydroxybutan-2-one 4-phosphate + Formate (R07281, EC 4.1.99.12). Catalysed by 3,4-dihydroxy 2-butanone 4-phosphate synthase / GTP cyclohydrolase II: ribB.
6) 5-Amino-6-(1-D-ribitylamino)uracil + L-3,4-Dihydroxybutan-2-one 4-phosphate <=> 6,7-Dimethyl-8-(D-ribityl)lumazine. 5-Amino-6-(1-D-ribitylamino)uracil + L-3,4-Dihydroxybutan-2-one 4-phosphate <=> 6,7-Dimethyl-8-(D-ribityl)lumazine + 2 H2O + Orthophosphate (R04457, EC 2.5.1.78). Catalysed by 6,7-dimethyl-8-ribityllumazine synthase: EF888_06435.
7) 6,7-Dimethyl-8-(D-ribityl)lumazine <=> Riboflavin. 2 6,7-Dimethyl-8-(D-ribityl)lumazine <=> Riboflavin + 5-Amino-6-(1-D-ribitylamino)uracil (R00066, EC 2.5.1.9). Catalysed by riboflavin synthase: EF888_06420.
8) Riboflavin <=> FMN. ATP + Riboflavin <=> ADP + FMN (R00549, EC 2.7.1.26). Catalysed by riboflavin kinase / FMN adenylyltransferase: EF888_12150.
9) FMN <=> FAD. ATP + FMN <=> Diphosphate + FAD (R00161, EC 2.7.7.2). Catalysed by riboflavin kinase / FMN adenylyltransferase: EF888_12150.

Deoxyribonucleotide biosynthesis, ADP/GDP/CDP/UDP => dATP/dGTP/dCTP/dUTP (module M00053, partly present):
1) ADP <=> dADP. dADP + Thioredoxin disulfide + H2O <=> Thioredoxin + ADP (R02017, EC 1.17.4.1). Catalysed by ribonucleoside-diphosphate reductase alpha chain: EF888_12545, EF888_18310.
2) dADP <=> dATP. ATP + dADP <=> ADP + dATP (R01137, EC 2.7.4.6). Catalysed by nucleoside-diphosphate kinase: EF888_08625.
3) New starting compound: GDP <=> dGDP. dGDP + Thioredoxin disulfide + H2O <=> GDP + Thioredoxin (R02019, EC 1.17.4.1). Catalysed by ribonucleoside-diphosphate reductase alpha chain: EF888_12545, EF888_18310.
4) dGDP <=> dGTP. ATP + dGDP <=> ADP + dGTP (R01857, EC 2.7.4.6). Catalysed by nucleoside-diphosphate kinase: EF888_08625.
5) New starting compound: CDP <=> dCDP. dCDP + Thioredoxin disulfide + H2O <=> Thioredoxin + CDP (R02024, EC 1.17.4.1). Catalysed by ribonucleoside-diphosphate reductase alpha chain: EF888_12545, EF888_18310.
6) dCDP <=> dCTP. ATP + dCDP <=> ADP + dCTP (R02326, EC 2.7.4.6). Catalysed by nucleoside-diphosphate kinase: EF888_08625.
7) New starting compound: UDP <=> dUDP. dUDP + Thioredoxin disulfide + H2O <=> Thioredoxin + UDP (R02018, EC 1.17.4.1). Catalysed by ribonucleoside-diphosphate reductase alpha chain: EF888_12545, EF888_18310.
8) dUDP <=> dUTP. ATP + dUDP <=> ADP + dUTP (R02331, EC 2.7.4.6). Catalysed by nucleoside-diphosphate kinase: EF888_08625.

Pimeloyl-ACP biosynthesis, BioC-BioH pathway, malonyl-ACP => pimeloyl-ACP (module M00572, partly present):
1) Malonyl-[acyl-carrier protein] <=> Malonyl-[acp] methyl ester. Reaction R09543. No gene is listed for this step.
2) Malonyl-[acp] methyl ester <=> 3-Ketoglutaryl-[acp] methyl ester. Malonyl-[acp] methyl ester + Malonyl-[acyl-carrier protein] <=> 3-Ketoglutaryl-[acp] methyl ester + CO2 + Acyl-carrier protein (R10115, EC 2.3.1.179, 2.3.1.41). Catalysed by 3-oxoacyl-[acyl-carrier-protein] synthase I: EF888_03950; 3-oxoacyl-[acyl-carrier-protein] synthase II: fabF.
3) 3-Ketoglutaryl-[acp] methyl ester <=> 3-Hydroxyglutaryl-[acp] methyl ester. 3-Ketoglutaryl-[acp] methyl ester + NADPH + H+ <=> 3-Hydroxyglutaryl-[acp] methyl ester + NADP+ (R10116, EC 1.1.1.100). Catalysed by 3-oxoacyl-[acyl-carrier protein] reductase: EF888_08260, EF888_10065, fabG, EF888_13355, EF888_15860, EF888_15970, EF888_16310.
4) 3-Hydroxyglutaryl-[acp] methyl ester <=> Enoylglutaryl-[acp] methyl ester. 3-Hydroxyglutaryl-[acp] methyl ester <=> Enoylglutaryl-[acp] methyl ester + H2O (R10117, EC 4.2.1.59). Catalysed by 3-hydroxyacyl-[acyl-carrier-protein] dehydratase: fabZ.
5) Enoylglutaryl-[acp] methyl ester <=> Glutaryl-[acp] methyl ester. Enoylglutaryl-[acp] methyl ester + NADPH + H+ <=> Glutaryl-[acp] methyl ester + NADP+ (R10118, EC 1.3.1.10). Catalysed by enoyl-[acyl-carrier protein] reductase I: EF888_03945, fabI.
6) Glutaryl-[acp] methyl ester <=> 3-Ketopimeloyl-[acp] methyl ester. Glutaryl-[acp] methyl ester + Malonyl-[acyl-carrier protein] <=> 3-Ketopimeloyl-[acp] methyl ester + CO2 + Acyl-carrier protein (R10119, EC 2.3.1.179, 2.3.1.41). Catalysed by 3-oxoacyl-[acyl-carrier-protein] synthase I: EF888_03950; 3-oxoacyl-[acyl-carrier-protein] synthase II: fabF.
7) 3-Ketopimeloyl-[acp] methyl ester <=> 3-Hydroxypimeloyl-[acp] methyl ester. 3-Ketopimeloyl-[acp] methyl ester + NADPH + H+ <=> 3-Hydroxypimeloyl-[acp] methyl ester + NADP+ (R10120, EC 1.1.1.100). Catalysed by 3-oxoacyl-[acyl-carrier protein] reductase: EF888_08260, EF888_10065, fabG, EF888_13355, EF888_15860, EF888_15970, EF888_16310.
8) 3-Hydroxypimeloyl-[acp] methyl ester <=> Enoylpimeloyl-[acp] methyl ester. 3-Hydroxypimeloyl-[acp] methyl ester <=> Enoylpimeloyl-[acp] methyl ester + H2O (R10121, EC 4.2.1.59). Catalysed by 3-hydroxyacyl-[acyl-carrier-protein] dehydratase: fabZ.
9) Enoylpimeloyl-[acp] methyl ester <=> Pimeloyl-[acyl-carrier protein] methyl ester. Enoylpimeloyl-[acp] methyl ester + NADPH + H+ <=> Pimeloyl-[acyl-carrier protein] methyl ester + NADP+ (R10122, EC 1.3.1.10). Catalysed by enoyl-[acyl-carrier protein] reductase I: EF888_03945, fabI.
10) Pimeloyl-[acyl-carrier protein] methyl ester <=> Pimeloyl-[acyl-carrier protein]. Reaction R09725. No gene is listed for this step.

Methionine biosynthesis, aspartate => homoserine => methionine (module M00017, partly present):
1) L-Aspartate <=> 4-Phospho-L-aspartate. Reaction R00480 (EF888_02095), as in step 1 of module M00016.
2) 4-Phospho-L-aspartate <=> L-Aspartate 4-semialdehyde. Reaction R02291 (EF888_19565), as in step 2 of module M00016.
3) L-Aspartate 4-semialdehyde <=> L-Homoserine. L-Homoserine + NAD+ <=> L-Aspartate 4-semialdehyde + NADH + H+ (R01773, EC 1.1.1.3). Catalysed by homoserine dehydrogenase: EF888_06255. Alternatively: L-Homoserine + NADP+ <=> L-Aspartate 4-semialdehyde + NADPH + H+ (R01775, EC 1.1.1.3). Catalysed by homoserine dehydrogenase: EF888_06255.
4) L-Homoserine <=> O-Succinyl-L-homoserine. Succinyl-CoA + L-Homoserine <=> CoA + O-Succinyl-L-homoserine (R01777, EC 2.3.1.46). Catalysed by homoserine O-succinyltransferase/O-acetyltransferase: EF888_11440.
5) O-Succinyl-L-homoserine <=> L-Cystathionine. Reaction R03260. No gene is listed for this step.
6) From the product of step 3: L-Homoserine <=> O-Phospho-L-homoserine. Reaction R01771. No gene is listed for this step.
7) O-Phospho-L-homoserine <=> L-Cystathionine. Reaction R13363. No gene is listed for this step.
8) L-Cystathionine <=> L-Homocysteine. L-Cystathionine + H2O <=> L-Homocysteine + Ammonia + Pyruvate (R01286, EC 4.4.1.13). Catalysed by cysteine-S-conjugate beta-lyase: EF888_20590.
9) L-Homocysteine <=> L-Methionine. 5-Methyltetrahydrofolate + L-Homocysteine <=> Tetrahydrofolate + L-Methionine (R00946, EC 2.1.1.13). Catalysed by 5-methyltetrahydrofolate--homocysteine methyltransferase: bmt (EF888_08970), EF888_11895.

C5 isoprenoid biosynthesis, non-mevalonate pathway (module M00096, partly present):
1) D-Glyceraldehyde 3-phosphate + Pyruvate <=> 1-Deoxy-D-xylulose 5-phosphate. Pyruvate + D-Glyceraldehyde 3-phosphate <=> 1-Deoxy-D-xylulose 5-phosphate + CO2 (R05636, EC 2.2.1.7). Catalysed by 1-deoxy-D-xylulose-5-phosphate synthase: dxs (EF888_00635).
2) 1-Deoxy-D-xylulose 5-phosphate <=> 2-C-Methyl-D-erythritol 4-phosphate. 2-C-Methyl-D-erythritol 4-phosphate + NADP+ <=> 1-Deoxy-D-xylulose 5-phosphate + NADPH + H+ (R05688, EC 1.1.1.267). Catalysed by 1-deoxy-D-xylulose-5-phosphate reductoisomerase: EF888_10595.
3) 2-C-Methyl-D-erythritol 4-phosphate <=> 4-(Cytidine 5'-diphospho)-2-C-methyl-D-erythritol. 2-C-Methyl-D-erythritol 4-phosphate + CTP <=> 4-(Cytidine 5'-diphospho)-2-C-methyl-D-erythritol + Diphosphate (R05633, EC 2.7.7.60). Catalysed by 2-C-methyl-D-erythritol 4-phosphate cytidylyltransferase: ispD (EF888_14600).
4) 4-(Cytidine 5'-diphospho)-2-C-methyl-D-erythritol <=> 2-Phospho-4-(cytidine 5'-diphospho)-2-C-methyl-D-erythritol. 4-(Cytidine 5'-diphospho)-2-C-methyl-D-erythritol + ATP <=> 2-Phospho-4-(cytidine 5'-diphospho)-2-C-methyl-D-erythritol + ADP (R05634, EC 2.7.1.148). Catalysed by 4-diphosphocytidyl-2-C-methyl-D-erythritol kinase: EF888_00205.
5) 2-Phospho-4-(cytidine 5'-diphospho)-2-C-methyl-D-erythritol <=> 2-C-Methyl-D-erythritol 2,4-cyclodiphosphate. Reaction R05637. No gene is listed for this step.
6) 2-C-Methyl-D-erythritol 2,4-cyclodiphosphate <=> 1-Hydroxy-2-methyl-2-butenyl 4-diphosphate. 2-C-Methyl-D-erythritol 2,4-cyclodiphosphate + 2 Reduced ferredoxin <=> 1-Hydroxy-2-methyl-2-butenyl 4-diphosphate + H2O + 2 Oxidized ferredoxin (R08689, EC 1.17.7.1). Catalysed by (E)-4-hydroxy-3-methylbut-2-enyl-diphosphate synthase: EF888_08375. Alternatively: 1-Hydroxy-2-methyl-2-butenyl 4-diphosphate + H2O + Oxidized flavodoxin <=> 2-C-Methyl-D-erythritol 2,4-cyclodiphosphate + Reduced flavodoxin (R10859, EC 1.17.7.3). Catalysed by (E)-4-hydroxy-3-methylbut-2-enyl-diphosphate synthase: EF888_08375.
7) 1-Hydroxy-2-methyl-2-butenyl 4-diphosphate <=> Isopentenyl diphosphate. 1-Hydroxy-2-methyl-2-butenyl 4-diphosphate + 2 Reduced ferredoxin + 2 H+ <=> Isopentenyl diphosphate + 2 Oxidized ferredoxin + H2O (R05884, EC 1.17.7.4). Catalysed by 4-hydroxy-3-methylbut-2-en-1-yl diphosphate reductase: EF888_00560.
8) Isopentenyl diphosphate <=> Dimethylallyl diphosphate. Reaction R01123. No gene is listed for this step.

De novo pyrimidine biosynthesis, glutamine (+ PRPP) => UMP (module M00051, partly present):
1) L-Glutamine <=> Carbamoyl phosphate. 2 ATP + L-Glutamine + HCO3- + H2O <=> 2 ADP + Orthophosphate + L-Glutamate + Carbamoyl phosphate (R00575, EC 6.3.5.5). Catalysed by carbamoyl-phosphate synthase large subunit: EF888_16190; carbamoyl-phosphate synthase small subunit: EF888_09590.
2) Carbamoyl phosphate <=> N-Carbamoyl-L-aspartate. Carbamoyl phosphate + L-Aspartate <=> Orthophosphate + N-Carbamoyl-L-aspartate (R01397, EC 2.1.3.2). Catalysed by aspartate carbamoyltransferase catalytic subunit: EF888_20535.
3) N-Carbamoyl-L-aspartate <=> (S)-Dihydroorotate. (S)-Dihydroorotate + H2O <=> N-Carbamoyl-L-aspartate (R01993, EC 3.5.2.3). Catalysed by dihydroorotase: EF888_16530, EF888_20520.
4) (S)-Dihydroorotate <=> Orotate. (S)-Dihydroorotate + Quinone <=> Orotate + Hydroquinone (R01868, EC 1.3.5.2). Catalysed by dihydroorotate dehydrogenase: EF888_20455.
5) Orotate + 5-Phospho-alpha-D-ribose 1-diphosphate <=> Orotidine 5'-phosphate. Orotidine 5'-phosphate + Diphosphate <=> Orotate + 5-Phospho-alpha-D-ribose 1-diphosphate (R01870, EC 2.4.2.10). Catalysed by orotate phosphoribosyltransferase: EF888_16535.
6) Orotidine 5'-phosphate <=> UMP. Orotidine 5'-phosphate <=> UMP + CO2 (R00965, EC 4.1.1.23). Catalysed by orotidine-5'-phosphate decarboxylase: EF888_20650.

Pyrimidine deoxyribonucleotide biosynthesis, UDP => dTTP (module M00938, partly present):
1) UDP <=> dUDP. Reaction R02018 (EF888_12545, EF888_18310), as in step 7 of module M00053.
2) dUDP <=> dUTP. Reaction R02331 (EF888_08625), as in step 8 of module M00053.
3) dUTP <=> dUMP. dUTP + H2O <=> dUMP + Diphosphate (R02100, EC 3.6.1.23). Catalysed by dUTP diphosphatase: EF888_03160.
4) dUMP <=> dTMP. 5,10-Methylenetetrahydrofolate + dUMP + NADPH + H+ <=> Tetrahydrofolate + dTMP + NADP+ (R06613, EC 2.1.1.148). Catalysed by thymidylate synthase (FAD): EF888_03240.
5) dTMP <=> dTDP. ATP + dTMP <=> ADP + dTDP (R02094, EC 2.7.4.9). Catalysed by dTMP kinase: tmk (EF888_07100).
6) dTDP <=> dTTP. ATP + dTDP <=> ADP + dTTP (R02093, EC 2.7.4.6). Catalysed by nucleoside-diphosphate kinase: EF888_08625.

Methylcitrate cycle (module M00982, partly present):
1) Oxaloacetate + Propanoyl-CoA <=> 2-Methylcitrate. Reaction R00931. No gene is listed for this step.
2) 2-Methylcitrate <=> 2-Methyl-trans-aconitate. Reaction R11263. No gene is listed for this step.
3) 2-Methyl-trans-aconitate <=> (Z)-But-2-ene-1,2,3-tricarboxylate. Reaction R11264. No gene is listed for this step.
* Alternative to steps 2-3: 2-Methylcitrate <=> (Z)-But-2-ene-1,2,3-tricarboxylate. 2-Methylcitrate <=> (Z)-But-2-ene-1,2,3-tricarboxylate + H2O (R04424, EC 4.2.1.79). Catalysed by 2-methylcitrate dehydratase: EF888_08285, EF888_14975.
4) (Z)-But-2-ene-1,2,3-tricarboxylate <=> (2S,3R)-3-Hydroxybutane-1,2,3-tricarboxylate. (2S,3R)-3-Hydroxybutane-1,2,3-tricarboxylate <=> (Z)-But-2-ene-1,2,3-tricarboxylate + H2O (R04425, EC 4.2.1.99). Catalysed by aconitate hydratase A / 2-methylisocitrate dehydratase: acnA.
5) (2S,3R)-3-Hydroxybutane-1,2,3-tricarboxylate <=> Succinate. (2S,3R)-3-Hydroxybutane-1,2,3-tricarboxylate <=> Pyruvate + Succinate (R00409, EC 4.1.3.30). Catalysed by methylisocitrate lyase: EF888_14680.
6) Succinate <=> Fumarate. Reaction R02164 (EF888_18540, EF888_18515, sdhC, sdhD), as in step 8 of module M00009.
7) Fumarate <=> (S)-Malate. Reaction R01082 (fumC), as in step 9 of module M00009.
8) (S)-Malate <=> Oxaloacetate. Reaction R00342 (mdh), as in step 10 of module M00009.

Leucine degradation, leucine => acetoacetate + acetyl-CoA (module M00036, partly present):
1) L-Leucine <=> 4-Methyl-2-oxopentanoate. L-Leucine + 2-Oxoglutarate <=> 4-Methyl-2-oxopentanoate + L-Glutamate (R01090, EC 2.6.1.42). Catalysed by branched-chain amino acid aminotransferase: EF888_00605, EF888_18350, EF888_21175.
2) 4-Methyl-2-oxopentanoate + Enzyme N6-(lipoyl)lysine => [Dihydrolipoyllysine-residue (2-methylpropanoyl)transferase] S-(3-methylbutanoyl)dihydrolipoyllysine. Reaction R07601 then R07602. No gene is listed for this step.
3) [Dihydrolipoyllysine-residue (2-methylpropanoyl)transferase] S-(3-methylbutanoyl)dihydrolipoyllysine <=> 3-Methylbutanoyl-CoA + Enzyme N6-(dihydrolipoyl)lysine. Reaction R04097. No gene is listed for this step.
4) Enzyme N6-(dihydrolipoyl)lysine <=> Enzyme N6-(lipoyl)lysine. Reaction R07618 (lpdA, EF888_18630), as in step 6 of module M00009.
5) From the product of step 3: 3-Methylbutanoyl-CoA <=> 3-Methylcrotonyl-CoA. 3-Methylbutanoyl-CoA + FAD <=> 3-Methylcrotonyl-CoA + FADH2 (R04095, EC 1.3.8.4, 1.3.8.7). Catalysed by acyl-CoA dehydrogenase: EF888_05120, EF888_13835, EF888_13880, EF888_14745; isovaleryl-CoA dehydrogenase: EF888_13600.
6) 3-Methylcrotonyl-CoA <=> 3-Methylglutaconyl-CoA. ATP + 3-Methylcrotonyl-CoA + HCO3- <=> ADP + Orthophosphate + 3-Methylglutaconyl-CoA (R04138, EC 6.4.1.4). Catalysed by 3-methylcrotonyl-CoA carboxylase alpha subunit: EF888_07645; 3-methylcrotonyl-CoA carboxylase beta subunit: EF888_07635.
7) 3-Methylglutaconyl-CoA <=> (S)-3-Hydroxy-3-methylglutaryl-CoA. Reaction R02085. No gene is listed for this step.
8) (S)-3-Hydroxy-3-methylglutaryl-CoA <=> Acetoacetate. (S)-3-Hydroxy-3-methylglutaryl-CoA <=> Acetyl-CoA + Acetoacetate (R01360, EC 4.1.3.4). Catalysed by hydroxymethylglutaryl-CoA lyase: EF888_14760, EF888_15015.

Ubiquinone biosynthesis, prokaryotes, chorismate (+ polyprenyl-PP) => ubiquinol (module M00117, partly present):
1) Chorismate <=> 4-Hydroxybenzoate. Reaction R01302. No gene is listed for this step.
2) 4-Hydroxybenzoate + all-trans-Polyprenyl diphosphate <=> 4-Hydroxy-3-polyprenylbenzoate. all-trans-Polyprenyl diphosphate + 4-Hydroxybenzoate <=> 4-Hydroxy-3-polyprenylbenzoate + Diphosphate (R05000, EC 2.5.1.39). Catalysed by 4-hydroxybenzoate polyprenyltransferase: EF888_00160.
3) 4-Hydroxy-3-polyprenylbenzoate <=> 2-Polyprenylphenol. Reaction R04985. No gene is listed for this step.
4) 2-Polyprenylphenol <=> 2-Polyprenyl-6-hydroxyphenol. Reaction R08768. No gene is listed for this step.
5) 2-Polyprenyl-6-hydroxyphenol <=> 2-Polyprenyl-6-methoxyphenol. 2-Polyprenyl-6-hydroxyphenol + S-Adenosyl-L-methionine <=> 2-Polyprenyl-6-methoxyphenol + S-Adenosyl-L-homocysteine (R08769, EC 2.1.1.222). Catalysed by 2-polyprenyl-6-hydroxyphenyl methylase / 3-demethylubiquinone-9 3-methyltransferase: ubiG (EF888_21065).
6) 2-Polyprenyl-6-methoxyphenol <=> 2-Methoxy-6-all-trans-polyprenyl-1,4-benzoquinol. 2-Polyprenyl-6-methoxyphenol + Oxygen <=> 2-Methoxy-6-all-trans-polyprenyl-1,4-benzoquinol + H2O (R12658, EC 1.14.13.-). Catalysed by 2-octaprenyl-6-methoxyphenol hydroxylase: EF888_01150, EF888_09570.
7) 2-Methoxy-6-all-trans-polyprenyl-1,4-benzoquinol <=> 5-Methoxy-2-methyl-3-(all-trans-polyprenyl)benzene-1,4-diol. S-Adenosyl-L-methionine + 2-Methoxy-6-all-trans-polyprenyl-1,4-benzoquinol <=> S-Adenosyl-L-homocysteine + 5-Methoxy-2-methyl-3-(all-trans-polyprenyl)benzene-1,4-diol (R09737, EC 2.1.1.201). Catalysed by demethylmenaquinone methyltransferase / 2-methoxy-6-polyprenyl-1,4-benzoquinol methylase: ubiE (EF888_21580).
8) 5-Methoxy-2-methyl-3-(all-trans-polyprenyl)benzene-1,4-diol <=> 3-Demethylubiquinol. Reaction R12067. No gene is listed for this step.
9) 3-Demethylubiquinol <=> Ubiquinol. S-Adenosyl-L-methionine + 3-Demethylubiquinol <=> S-Adenosyl-L-homocysteine + Ubiquinol (R12657, EC 2.1.1.64). Catalysed by 2-polyprenyl-6-hydroxyphenyl methylase / 3-demethylubiquinone-9 3-methyltransferase: ubiG.

Pyridoxal phosphate biosynthesis, erythrose-4P => pyridoxal-P (module M00124, partly present):
1) D-Erythrose 4-phosphate <=> 4-Phospho-D-erythronate. Reaction R01825. No gene is listed for this step.
2) 4-Phospho-D-erythronate <=> 2-Oxo-3-hydroxy-4-phosphobutanoate. Reaction R04210. No gene is listed for this step.
3) 2-Oxo-3-hydroxy-4-phosphobutanoate <=> O-Phospho-4-hydroxy-L-threonine. O-Phospho-4-hydroxy-L-threonine + 2-Oxoglutarate <=> 2-Oxo-3-hydroxy-4-phosphobutanoate + L-Glutamate (R05085, EC 2.6.1.52). Catalysed by phosphoserine aminotransferase: EF888_00735.
4) O-Phospho-4-hydroxy-L-threonine <=> 2-Amino-3-oxo-4-phosphonooxybutyrate. O-Phospho-4-hydroxy-L-threonine + NAD+ <=> 2-Amino-3-oxo-4-phosphonooxybutyrate + NADH + H+ (R05681, EC 1.1.1.262). Catalysed by 4-hydroxythreonine-4-phosphate dehydrogenase: pdxA (EF888_11495).
5) 2-Amino-3-oxo-4-phosphonooxybutyrate <=> 3-Amino-2-oxopropyl phosphate. 2-Amino-3-oxo-4-phosphonooxybutyrate <=> 3-Amino-2-oxopropyl phosphate + CO2 (R07406, EC 1.1.1.262). Catalysed by 4-hydroxythreonine-4-phosphate dehydrogenase: pdxA.
6) 3-Amino-2-oxopropyl phosphate <=> Pyridoxine phosphate. 3-Amino-2-oxopropyl phosphate + 1-Deoxy-D-xylulose 5-phosphate <=> Pyridoxine phosphate + Orthophosphate + 2 H2O (R05838, EC 2.6.99.2). Catalysed by pyridoxine 5-phosphate synthase: EF888_02770.
7) Pyridoxine phosphate <=> Pyridoxal phosphate. Pyridoxine phosphate + Oxygen <=> Hydrogen peroxide + Pyridoxal phosphate (R00278, EC 1.4.3.5). Catalysed by pyridoxamine 5'-phosphate oxidase: pdxH (EF888_12570).

Betaine degradation, bacteria, betaine => pyruvate (module M00975, partly present):
1) Betaine <=> N,N-Dimethylglycine. Reaction R13016. No gene is listed for this step.
2) N,N-Dimethylglycine <=> Sarcosine. N,N-Dimethylglycine + Tetrahydrofolate + Electron-transferring flavoprotein <=> Sarcosine + 5,10-Methylenetetrahydrofolate + Reduced electron-transferring flavoprotein (R01565, EC 1.5.8.4). Catalysed by dimethylglycine dehydrogenase: EF888_02530.
3) Sarcosine <=> Glycine. Sarcosine + H2O + Oxygen <=> Glycine + Formaldehyde + Hydrogen peroxide (R00610, EC 1.5.3.1). Catalysed by sarcosine oxidase, subunit alpha: EF888_07975, EF888_10170; sarcosine oxidase, subunit beta: EF888_07965, EF888_10155; sarcosine oxidase, subunit delta: EF888_07970, EF888_10165; sarcosine oxidase, subunit gamma: EF888_07980, EF888_10175. Alternatively: Sarcosine + Tetrahydrofolate + Oxygen <=> Glycine + 5,10-Methylenetetrahydrofolate + Hydrogen peroxide (R12967, EC 1.5.3.24). Catalysed by sarcosine oxidase, subunit alpha: EF888_07975, EF888_10170; sarcosine oxidase, subunit beta: EF888_07965, EF888_10155; sarcosine oxidase, subunit delta: EF888_07970, EF888_10165; sarcosine oxidase, subunit gamma: EF888_07980, EF888_10175.
4) Glycine <=> L-Serine. Reaction R00945 (EF888_14080, EF888_17490), as in step 1 of module M00140.
5) L-Serine <=> Pyruvate. L-Serine <=> Pyruvate + Ammonia (R00220, EC 4.3.1.17, 4.3.1.19). Catalysed by L-serine dehydratase: EF888_06455; threonine dehydratase: EF888_04870, eutB (EF888_15685), EF888_17645.

Tyrosine degradation, tyrosine => homogentisate (module M00044, partly present):
1) L-Tyrosine <=> 3-(4-Hydroxyphenyl)pyruvate. L-Tyrosine + 2-Oxoglutarate <=> 3-(4-Hydroxyphenyl)pyruvate + L-Glutamate (R00734, EC 2.6.1.1, 2.6.1.9). Catalysed by aspartate aminotransferase: EF888_03205; aspartate aminotransferase: EF888_17425; histidinol-phosphate aminotransferase: EF888_03495, EF888_06780.
2) 3-(4-Hydroxyphenyl)pyruvate <=> Homogentisate. 3-(4-Hydroxyphenyl)pyruvate + Oxygen <=> Homogentisate + CO2 (R02521, EC 1.13.11.27). Catalysed by 4-hydroxyphenylpyruvate dioxygenase: hppD (EF888_01985).
3) Homogentisate <=> 4-Maleylacetoacetate. Homogentisate + Oxygen <=> 4-Maleylacetoacetate (R02519, EC 1.13.11.5). Catalysed by homogentisate 1,2-dioxygenase: EF888_00260.
4) 4-Maleylacetoacetate <=> 4-Fumarylacetoacetate. Reaction R03181. No gene is listed for this step.
5) 4-Fumarylacetoacetate <=> Acetoacetate + Fumarate. Acetoacetate + Fumarate <=> 4-Fumarylacetoacetate + H2O (R01364, EC 3.7.1.2). Catalysed by fumarylacetoacetase: fahA (EF888_00255).

Pantothenate biosynthesis, valine/L-aspartate => pantothenate (module M00119, partly present):
1) L-Valine <=> 3-Methyl-2-oxobutanoic acid. Reaction R01214 (EF888_00605, EF888_18350, EF888_21175), as in step 5 of module M00019.
2) 3-Methyl-2-oxobutanoic acid <=> 2-Dehydropantoate. 5,10-Methylenetetrahydrofolate + 3-Methyl-2-oxobutanoic acid + H2O <=> Tetrahydrofolate + 2-Dehydropantoate (R01226, EC 2.1.2.11). Catalysed by 3-methyl-2-oxobutanoate hydroxymethyltransferase: panB (EF888_02545).
3) 2-Dehydropantoate <=> (R)-Pantoate. (R)-Pantoate + NADP+ <=> 2-Dehydropantoate + NADPH + H+ (R02472, EC 1.1.1.169). Catalysed by 2-dehydropantoate 2-reductase: EF888_08805, EF888_16650.
4) New starting compound: L-Aspartate <=> beta-Alanine. Reaction R00489. No gene is listed for this step.
5) (R)-Pantoate + beta-Alanine <=> Pantothenate. ATP + (R)-Pantoate + beta-Alanine <=> AMP + Diphosphate + Pantothenate (R02473, EC 6.3.2.1). Catalysed by pantoate--beta-alanine ligase: EF888_02540.

Semi-phosphorylative Entner-Doudoroff pathway, gluconate => glycerate-3P (module M00308, partly present):
1) D-Gluconic acid <=> 2-Dehydro-3-deoxy-D-gluconate. Reaction R01538. No gene is listed for this step.
2) 2-Dehydro-3-deoxy-D-gluconate <=> 2-Dehydro-3-deoxy-6-phospho-D-gluconate. ATP + 2-Dehydro-3-deoxy-D-gluconate <=> ADP + 2-Dehydro-3-deoxy-6-phospho-D-gluconate (R01541, EC 2.7.1.45). Catalysed by 2-dehydro-3-deoxygluconokinase: EF888_00130, EF888_07680.
3) 2-Dehydro-3-deoxy-6-phospho-D-gluconate <=> D-Glyceraldehyde 3-phosphate + Pyruvate (R05605, EC 4.1.2.14). Catalysed by 2-dehydro-3-deoxyphosphogluconate aldolase / (4S)-4-hydroxy-2-oxoglutarate aldolase: eda (EF888_12460).
4) D-Glyceraldehyde 3-phosphate <=> 3-Phospho-D-glyceroyl phosphate. Reaction R01061 (gap), as in step 6 of module M00001.
5) 3-Phospho-D-glyceroyl phosphate <=> 3-Phospho-D-glycerate. Reaction R01512 (pgk), as in step 7 of module M00001.

Phenylalanine biosynthesis, chorismate => phenylpyruvate => phenylalanine (module M00024, partly present):
1) Chorismate <=> Prephenate (R01715, EC 5.4.99.5). Catalysed by chorismate mutase: EF888_02680.
2) Prephenate <=> Phenylpyruvate. Prephenate <=> Phenylpyruvate + H2O + CO2 (R01373, EC 4.2.1.51). Catalysed by prephenate dehydratase: EF888_16420.
3) Phenylpyruvate <=> L-Phenylalanine. L-Phenylalanine + 2-Oxoglutarate <=> Phenylpyruvate + L-Glutamate (R00694, EC 2.6.1.1, 2.6.1.9). Catalysed by aspartate aminotransferase: EF888_03205; aspartate aminotransferase: EF888_17425; histidinol-phosphate aminotransferase: EF888_03495, EF888_06780.

Polyamine biosynthesis, arginine => agmatine => putrescine => spermidine (module M00133, partly present):
1) L-Arginine <=> Agmatine. Reaction R00566. No gene is listed for this step.
2) Agmatine <=> Putrescine. Agmatine + H2O <=> Putrescine + Urea (R01157, EC 3.5.3.11). Catalysed by agmatinase: speB (EF888_11530), EF888_13265.
3) New starting compound: S-Adenosyl-L-methionine <=> S-Adenosylmethioninamine. S-Adenosyl-L-methionine + H+ <=> S-Adenosylmethioninamine + CO2 (R00178, EC 4.1.1.50). Catalysed by S-adenosylmethionine decarboxylase: speD (EF888_02725).
4) S-Adenosylmethioninamine + Putrescine <=> Spermidine. S-Adenosylmethioninamine + Putrescine <=> 5'-Methylthioadenosine + Spermidine (R01920, EC 2.5.1.16). Catalysed by spermidine synthase: EF888_00125.

CMP-KDO biosynthesis, ribulose-5P => CMP-KDO (module M00063, partly present):
1) D-Ribulose 5-phosphate <=> D-Arabinose 5-phosphate. D-Arabinose 5-phosphate <=> D-Ribulose 5-phosphate (R01530, EC 5.3.1.13). Catalysed by arabinose-5-phosphate isomerase: EF888_03670.
2) D-Arabinose 5-phosphate <=> 3-Deoxy-D-manno-octulosonate 8-phosphate. 3-Deoxy-D-manno-octulosonate 8-phosphate + Orthophosphate <=> Phosphoenolpyruvate + D-Arabinose 5-phosphate + H2O (R03254, EC 2.5.1.55). Catalysed by 2-dehydro-3-deoxyphosphooctonate aldolase (KDO 8-P synthase): EF888_03665.
3) 3-Deoxy-D-manno-octulosonate 8-phosphate <=> 3-Deoxy-D-manno-octulosonate. Reaction R03350. No gene is listed for this step.
4) 3-Deoxy-D-manno-octulosonate <=> CMP-3-deoxy-D-manno-octulosonate. CTP + 3-Deoxy-D-manno-octulosonate <=> Diphosphate + CMP-3-deoxy-D-manno-octulosonate (R03351, EC 2.7.7.38). Catalysed by 3-deoxy-manno-octulosonate cytidylyltransferase (CMP-KDO synthetase): EF888_03660.

NAD biosynthesis, aspartate => quinolinate => NAD (module M00115, partly present):
1) L-Aspartate <=> Iminoaspartate. L-Aspartate + Oxygen <=> Iminoaspartate + Hydrogen peroxide (R00481, EC 1.4.3.16). Catalysed by L-aspartate oxidase: EF888_12940.
2) Iminoaspartate <=> Quinolinate. Reaction R04292. No gene is listed for this step.
3) Quinolinate <=> Nicotinate D-ribonucleotide. Reaction R03348. No gene is listed for this step.
4) Nicotinate D-ribonucleotide <=> Deamino-NAD+. ATP + Nicotinate D-ribonucleotide <=> Diphosphate + Deamino-NAD+ (R03005, EC 2.7.7.18). Catalysed by nicotinate-nucleotide adenylyltransferase: EF888_17870.
5) Deamino-NAD+ <=> NAD+. ATP + Deamino-NAD+ + Ammonia <=> AMP + Diphosphate + NAD+ (R00189, EC 6.3.1.5). Catalysed by NAD+ synthase: EF888_02435, nadE (EF888_10880).

Isoleucine biosynthesis, pyruvate => 2-oxobutanoate (module M00535, partly present):
1) Pyruvate <=> (R)-2-Methylmalate. Reaction R07399. No gene is listed for this step.
2) (R)-2-Methylmalate <=> 2-Methylmaleate. (R)-2-Methylmalate <=> 2-Methylmaleate + H2O (R03896, EC 4.2.1.35). Catalysed by 3-isopropylmalate/(R)-2-methylmalate dehydratase large subunit: leuC; 3-isopropylmalate/(R)-2-methylmalate dehydratase small subunit: leuD.
3) 2-Methylmaleate <=> D-erythro-3-Methylmalate. 2-Methylmaleate + H2O <=> D-erythro-3-Methylmalate (R03898, EC 4.2.1.35). Catalysed by 3-isopropylmalate/(R)-2-methylmalate dehydratase large subunit: leuC; 3-isopropylmalate/(R)-2-methylmalate dehydratase small subunit: leuD.
4) D-erythro-3-Methylmalate <=> 2-Oxobutanoate. 2-Oxobutanoate + CO2 + NADH + H+ <=> D-erythro-3-Methylmalate + NAD+ (R00994, EC 1.1.1.85). Catalysed by 3-isopropylmalate dehydrogenase: EF888_13830, leuB.

Ectoine degradation, ectoine => aspartate (module M00919, partly present):
1) Ectoine <=> N(alpha)-Acetyl-L-2,4-diaminobutyrate. Ectoine + H2O <=> N(alpha)-Acetyl-L-2,4-diaminobutyrate (R09800, EC 3.5.4.44). Catalysed by ectoine hydrolase: EF888_15660.
2) N(alpha)-Acetyl-L-2,4-diaminobutyrate <=> L-2,4-Diaminobutanoate. Reaction R09801. No gene is listed for this step.
